A KEGG organism pathway
Organism: Solibacillus silvestris DSM 12223 (Prokaryotes > Bacteria > Bacilli > Solibacillus)
Derived from the reference map by orthology, which does not show that the pathway is active here.

Reaction sequence 1:
Step 1: L-Glutamate => N-Acetyl-L-glutamate. Acetyl-CoA + L-Glutamate <=> CoA + N-Acetyl-L-glutamate (R00259, EC 2.3.1.1). Catalysed by glutamate N-acetyltransferase / amino-acid N-acetyltransferase: SOLI23_12530.
Step 2: N-Acetyl-L-glutamate => N-Acetyl-L-glutamate 5-phosphate. ATP + N-Acetyl-L-glutamate <=> ADP + N-Acetyl-L-glutamate 5-phosphate (R02649, EC 2.7.2.8). Catalysed by acetylglutamate kinase: SOLI23_12525.
Step 3: N-Acetyl-L-glutamate 5-phosphate => N-Acetyl-L-glutamate 5-semialdehyde. N-Acetyl-L-glutamate 5-semialdehyde + Orthophosphate + NADP+ <=> N-Acetyl-L-glutamate 5-phosphate + NADPH + H+ (R03443, EC 1.2.1.38). Catalysed by N-acetyl-gamma-glutamyl-phosphate reductase: SOLI23_12535.
Step 4: N-Acetyl-L-glutamate 5-semialdehyde => N-Acetylornithine. N-Acetylornithine + 2-Oxoglutarate <=> N-Acetyl-L-glutamate 5-semialdehyde + L-Glutamate (R02283, EC 2.6.1.11). Catalysed by acetylornithine/N-succinyldiaminopimelate aminotransferase: SOLI23_12520.
Step 5: N-Acetylornithine <=> L-Ornithine. N-Acetylornithine + L-Glutamate <=> L-Ornithine + N-Acetyl-L-glutamate (R02282, EC 2.3.1.35). Catalysed by glutamate N-acetyltransferase / amino-acid N-acetyltransferase: SOLI23_12530.

Reaction sequence 2:
Step 1: Carbamoyl phosphate + L-Ornithine => L-Citrulline. Carbamoyl phosphate + L-Ornithine <=> Orthophosphate + L-Citrulline (R01398, EC 2.1.3.3). Catalysed by ornithine carbamoyltransferase: SOLI23_12195.
Step 2: L-Citrulline + L-Aspartate => N-(L-Arginino)succinate. ATP + L-Citrulline + L-Aspartate <=> AMP + Diphosphate + N-(L-Arginino)succinate (R01954, EC 6.3.4.5). Catalysed by argininosuccinate synthase: SOLI23_06920.
Step 3: N-(L-Arginino)succinate => L-Arginine + Fumarate. N-(L-Arginino)succinate <=> Fumarate + L-Arginine (R01086, EC 4.3.2.1). Catalysed by argininosuccinate lyase: SOLI23_06925, SOLI23_19010.

Reaction sequence 3 (genes listed for only part of it):
Step 1: Ammonia => L-Glutamine. ATP + L-Glutamate + Ammonia <=> ADP + Orthophosphate + L-Glutamine (R00253, EC 6.3.1.2). Catalysed by glutamine synthetase: SOLI23_04755, SOLI23_11010.
Step 2: L-Glutamine => Carbamoyl phosphate. 2 ATP + L-Glutamine + HCO3- + H2O <=> 2 ADP + Orthophosphate + L-Glutamate + Carbamoyl phosphate (R00575, EC 6.3.5.5). Catalysed by carbamoyl-phosphate synthase large subunit: SOLI23_03215, SOLI23_04045; carbamoyl-phosphate synthase small subunit: SOLI23_03210.
Step 3: Carbamoyl phosphate => L-Citrulline. Reaction R01398 (SOLI23_12195), as in step 1 of reaction sequence 2.
Step 4: L-Citrulline => N-(L-Arginino)succinate. Reaction R01954 (SOLI23_06920), as in step 2 of reaction sequence 2.
Step 5: N-(L-Arginino)succinate => L-Arginine. Reaction R01086 (SOLI23_06925, SOLI23_19010), as in step 3 of reaction sequence 2.
Step 6: L-Arginine => CO2 + Ammonia. Reaction R13308. No gene is listed for this step.

Further reactions:
- L-Arginine => L-Ornithine + Urea. L-Arginine + H2O <=> L-Ornithine + Urea (R00551, EC 3.5.3.1). Catalysed by arginase: SOLI23_17430.
- L-Glutamate <=> Ammonia. L-Glutamate + NAD+ + H2O <=> 2-Oxoglutarate + Ammonia + NADH + H+ (R00243, EC 1.4.1.2). Catalysed by glutamate dehydrogenase: SOLI23_13060.
- L-Glutamate <=> Ammonia. L-Glutamate + NADP+ + H2O <=> 2-Oxoglutarate + Ammonia + NADPH + H+ (R00248, EC 1.4.1.4). Catalysed by glutamate dehydrogenase (NADP+): SOLI23_05410.
- L-Arginine <=> L-Citrulline. 2 L-Arginine + 3 Reduced flavodoxin + 4 Oxygen <=> 2 L-Citrulline + 2 Nitric oxide + 3 Oxidized flavodoxin + 4 H2O (R11711, EC 1.14.14.47). Catalysed by nitric-oxide synthase, bacterial: SOLI23_00045.
- L-Glutamine => Ammonia. L-Glutamine + H2O <=> L-Glutamate + Ammonia (R00256, EC 3.5.1.2, 6.3.5.5). Catalysed by glutaminase: SOLI23_05270; carbamoyl-phosphate synthase large subunit: SOLI23_03215, SOLI23_04045; carbamoyl-phosphate synthase small subunit: SOLI23_03210; phosphoribosylformylglycinamidine synthase subunit PurQ / glutaminase: SOLI23_16360.
- 2-Oxoglutarate => L-Glutamate. L-Aspartate + 2-Oxoglutarate <=> Oxaloacetate + L-Glutamate (R00355, EC 2.6.1.1). Catalysed by aspartate aminotransferase: SOLI23_05175.

Name of this pathway: Arginine biosynthesis - Solibacillus silvestris DSM 12223
KEGG pathway ssil00220
Class: Metabolism > Amino acid metabolism

Modules complete in this genome:
- Ornithine biosynthesis, glutamate => ornithine (M00028)
- Arginine biosynthesis, ornithine => arginine (M00844)
